S22_minglc_871_04-11-2021 (andreas-wagner-uzh/community-assembly-2022): Caffeine metabolism
Organism: an organism or community that the file does not name
6 reactions.
The model file names no subsystems; reactions are grouped by the subsystem or pathway that their identifiers have in BiGG, VMH, KEGG or MetaCyc, so a group may be only a fragment of its pathway.

1. rxn07758 (R07968)
   NADPH + O2 + H+ + 3-Methylxanthine => H2O + NADP + Formaldehyde + xan  (cytosol)

2. S-adenosyl-L-methionine:xanthosine N7-methyltransferase (R07917)
   S-Adenosyl-L-methionine + H+ + xtsn => S-Adenosyl-homocysteine + 7-Methylxanthosine  (cytosol)

3. rxn07751 (R07961)
   NADH + O2 + H+ + Theobromine => H2O + NAD + Formaldehyde + 7-Methylxanthine  (cytosol)

4. rxn07712 (R07922)
   S-Adenosyl-L-methionine + 7-Methylxanthine => S-Adenosyl-homocysteine + Paraxanthine  (cytosol)

5. rxn07748 (R07958)
   NADPH + O2 + H+ + Paraxanthine => H2O + NADP + Formaldehyde + 7-Methylxanthine  (cytosol)

6. rxn07750 (R07960)
   NADPH + O2 + H+ + Paraxanthine => H2O + NADP + Formaldehyde + 1-Methylxanthine  (cytosol)